# Cardiolipin Biosynthesis CL(16:1(9Z)/20:2(11Z,14Z)/16:1(9Z)/18:2(9Z,12Z)) (SMP0210613)

Organism: Homo sapiens
Category: Metabolite Pathway / Metabolic

## Summary
Cardiolipin (CL) is an important component of the inner mitochondrial membrane where it constitutes about 20% of the total lipid composition. It is essential for the optimal function of numerous enzymes that are involved in mitochondrial energy metabolism (Wikipedia). Cardiolipin biosynthesis occurs mainly in the mitochondria, but there also exists an alternative synthesis route for CDP-diacylglycerol that takes place in the endoplasmic reticulum. This second route may supplement this pathway. All membrane-localized enzymes are coloured dark green in the image. First, dihydroxyacetone phosphate (or glycerone phosphate) from glycolysis is used by the cytosolic enzyme glycerol-3-phosphate dehydrogenase [NAD(+)] to synthesize sn-glycerol 3-phosphate. Second, the mitochondrial outer membrane enzyme glycerol-3-phosphate acyltransferase esterifies an acyl-group to the sn-1 position of sn-glycerol 3-phosphate to form 1-acyl-sn-glycerol 3-phosphate (lysophosphatidic acid or LPA). Third, the enzyme 1-acyl-sn-glycerol-3-phosphate acyltransferase converts LPA into phosphatidic acid (PA or 1,2-diacyl-sn-glycerol 3-phosphate) by esterifying an acyl-group to the sn-2 position of the glycerol backbone. PA is then transferred to the inner mitochondrial membrane to continue cardiolipin synthesis. Fourth, magnesium-dependent phosphatidate cytidylyltransferase catalyzes the conversion of PA into CDP-diacylglycerol. Fifth, CDP-diacylglycerol--glycerol-3-phosphate 3-phosphatidyltransferase synthesizes phosphatidylglycerophosphate (PGP). Sixth, phosphatidylglycerophosphatase and protein-tyrosine phosphatase dephosphorylates PGP to form phosphatidylglycerol (PG). Last, cardiolipin synthase catalyzes the synthesis of cardiolipin by transferring a phosphatidyl group from a second CDP-diacylglycerol to PG. It requires a divalent metal cation cofactor.

## Reactions among these elements
1. Dihydroxyacetone phosphate + NADH => Glycerol 3-phosphate + NAD; enzyme: Glycerol-3-phosphate dehydrogenase [NAD(+)], cytoplasmic (GPD1)
2. LysoPA(16:1(9Z)/0:0) + Eicosadienoyl-CoA => Coenzyme A + PA(16:1(9Z)/20:2(11Z,14Z)); enzyme: 1-Acyl-sn-glycerol-3-phosphate acyltransferase epsilon

## Proteins
Glycerol-3-phosphate dehydrogenase [NAD(+)], cytoplasmic (GPD1, P21695); 1-Acyl-sn-glycerol-3-phosphate acyltransferase epsilon (AGPAT5, Q9NUQ2); Phosphatidate cytidylyltransferase 2 (CDS2, O95674); CDP-diacylglycerol--glycerol-3-phosphate 3-phosphatidyltransferase, mitochondrial (PGS1, Q32NB8); Phosphatidylglycerophosphatase and protein-tyrosine phosphatase 1 (PTPMT1, Q8WUK0); Cardiolipin synthase (CRLS1, Q9UJA2); Glycerol-3-phosphate acyltransferase

## Genes in the diagram
GPAM

## Metabolites
CDP-DG(16:1(9Z)/18:2(9Z,12Z)); Coenzyme A; Cytidine monophosphate; Cytidine triphosphate; Dihydroxyacetone phosphate; Eicosadienoyl-CoA; Glycerol 3-phosphate; Hydrogen Ion; LysoPA(16:1(9Z)/0:0); NAD; NADH; PA(16:1(9Z)/20:2(11Z,14Z)); PG(16:0/16:0); Phosphate; Pyrophosphate; Water

## References
PMID 16678169, PMID 21173190, PMID 22409430, PMID 18238778, PMID 24549054, PMID 7772607, PMID 14702039, PMID 17974005